# Pyrimidine metabolism - Helicobacter pylori oki102
KEGG pathway hpyb00240
Organism: Helicobacter pylori oki102 (Prokaryotes > Bacteria > Campylobacterota > Helicobacter)
Genes are placed on KEGG's reference pathway by orthology. The organism may not use every step.
Class: Metabolism > Nucleotide metabolism

[Pyrimidine deoxyribonucleotide biosynthesis, UDP => dTTP (module M00938, complete in this genome)]
1) UDP => dUDP. dUDP + Thioredoxin disulfide + H2O <=> Thioredoxin + UDP (R02018, EC 1.17.4.1). Catalysed by ribonucleoside-diphosphate reductase alpha chain: HPOKI102_03620; ribonucleoside-diphosphate reductase beta chain: HPOKI102_05715.
2) dUDP <=> dUTP. ATP + dUDP <=> ADP + dUTP (R02331, EC 2.7.4.6). Catalysed by nucleoside-diphosphate kinase: ndk (HPOKI102_01285).
3) dUTP => dUMP. dUTP + H2O <=> dUMP + Diphosphate (R02100, EC 3.6.1.23). Catalysed by dUTP diphosphatase: HPOKI102_02715.
4) dUMP => dTMP. 5,10-Methylenetetrahydrofolate + dUMP + NADPH + H+ <=> Tetrahydrofolate + dTMP + NADP+ (R06613, EC 2.1.1.148). Catalysed by thymidylate synthase (FAD): HPOKI102_07760.
5) dTMP => dTDP. ATP + dTMP <=> ADP + dTDP (R02094, EC 2.7.4.9). Catalysed by dTMP kinase: HPOKI102_07450.
6) dTDP <=> dTTP. ATP + dTDP <=> ADP + dTTP (R02093, EC 2.7.4.6). Catalysed by nucleoside-diphosphate kinase: ndk.

[Pyrimidine ribonucleotide biosynthesis, UMP => UDP/UTP,CDP/CTP (module M00052, complete in this genome)]
1) UMP <=> UDP. ATP + UMP <=> ADP + UDP (R00158, EC 2.7.4.22). Catalysed by uridylate kinase: pyrH (HPOKI102_03155).
2) UDP <=> UTP. ATP + UDP <=> ADP + UTP (R00156, EC 2.7.4.6). Catalysed by nucleoside-diphosphate kinase: ndk.
3) UTP => CTP. ATP + UTP + Ammonia <=> ADP + Orthophosphate + CTP (R00571, EC 6.3.4.2). Catalysed by CTP synthase: pyrG (HPOKI102_02025). Alternatively: ATP + UTP + L-Glutamine + H2O <=> ADP + Orthophosphate + CTP + L-Glutamate (R00573, EC 6.3.4.2). Catalysed by CTP synthase: pyrG.
4) CTP <=> CDP. ATP + CDP <=> ADP + CTP (R00570, EC 2.7.4.6). Catalysed by nucleoside-diphosphate kinase: ndk.

[Deoxyribonucleotide biosynthesis, ADP/GDP/CDP/UDP => dATP/dGTP/dCTP/dUTP (module M00053, complete in this genome)]
1) ADP => dADP. dADP + Thioredoxin disulfide + H2O <=> Thioredoxin + ADP (R02017, EC 1.17.4.1). Catalysed by ribonucleoside-diphosphate reductase alpha chain: HPOKI102_03620; ribonucleoside-diphosphate reductase beta chain: HPOKI102_05715.
2) dADP => dATP. ATP + dADP <=> ADP + dATP (R01137, EC 2.7.4.6). Catalysed by nucleoside-diphosphate kinase: ndk.
3) New starting compound: GDP => dGDP. dGDP + Thioredoxin disulfide + H2O <=> GDP + Thioredoxin (R02019, EC 1.17.4.1). Catalysed by ribonucleoside-diphosphate reductase alpha chain: HPOKI102_03620; ribonucleoside-diphosphate reductase beta chain: HPOKI102_05715.
4) dGDP => dGTP. ATP + dGDP <=> ADP + dGTP (R01857, EC 2.7.4.6). Catalysed by nucleoside-diphosphate kinase: ndk.
5) New starting compound: CDP => dCDP. dCDP + Thioredoxin disulfide + H2O <=> Thioredoxin + CDP (R02024, EC 1.17.4.1). Catalysed by ribonucleoside-diphosphate reductase alpha chain: HPOKI102_03620; ribonucleoside-diphosphate reductase beta chain: HPOKI102_05715.
6) dCDP <=> dCTP. ATP + dCDP <=> ADP + dCTP (R02326, EC 2.7.4.6). Catalysed by nucleoside-diphosphate kinase: ndk.
7) New starting compound: UDP => dUDP. Reaction R02018 (HPOKI102_03620, HPOKI102_05715), as in step 1 of module M00938.
8) dUDP <=> dUTP. Reaction R02331 (ndk), as in step 2 of module M00938.

[De novo pyrimidine biosynthesis, glutamine (+ PRPP) => UMP (module M00051, partly present)]
1) L-Glutamine => Carbamoyl phosphate. 2 ATP + L-Glutamine + HCO3- + H2O <=> 2 ADP + Orthophosphate + L-Glutamate + Carbamoyl phosphate (R00575, EC 6.3.5.5). Catalysed by carbamoyl-phosphate synthase large subunit: HPOKI102_04805; carbamoyl-phosphate synthase small subunit: HPOKI102_06560.
2) Carbamoyl phosphate => N-Carbamoyl-L-aspartate. Carbamoyl phosphate + L-Aspartate <=> Orthophosphate + N-Carbamoyl-L-aspartate (R01397, EC 2.1.3.2). Catalysed by aspartate carbamoyltransferase catalytic subunit: HPOKI102_02115.
3) N-Carbamoyl-L-aspartate <=> (S)-Dihydroorotate. (S)-Dihydroorotate + H2O <=> N-Carbamoyl-L-aspartate (R01993, EC 3.5.2.3). Catalysed by dihydroorotase: HPOKI102_01635, HPOKI102_04110.
4) (S)-Dihydroorotate <=> Orotate. (S)-Dihydroorotate + Quinone <=> Orotate + Hydroquinone (R01868, EC 1.3.5.2). Catalysed by dihydroorotate dehydrogenase: HPOKI102_02485.
5) Orotate + 5-Phospho-alpha-D-ribose 1-diphosphate <=> Orotidine 5'-phosphate. Orotidine 5'-phosphate + Diphosphate <=> Orotate + 5-Phospho-alpha-D-ribose 1-diphosphate (R01870, EC 2.4.2.10). Catalysed by orotate phosphoribosyltransferase: HPOKI102_06670.
6) Orotidine 5'-phosphate => UMP. Orotidine 5'-phosphate <=> UMP + CO2 (R00965, EC 4.1.1.23). Catalysed by orotidine-5'-phosphate decarboxylase: HPOKI102_00025.

[Further reactions]
  3-Oxopropanoate => 3-Hydroxypropanoate. 3-Hydroxypropanoate + NADP+ <=> 3-Oxopropanoate + NADPH + H+ (R09289, EC 1.1.1.-). Catalysed by 3-hydroxy acid dehydrogenase / malonic semialdehyde reductase: HPOKI102_05755.
  UMP => Uridine. UMP + H2O <=> Uridine + Orthophosphate (R00963, EC 3.1.3.5). Catalysed by 5'/3'-nucleotidase: HPOKI102_04860.
  dUMP => dUDP. ATP + dUMP <=> ADP + dUDP (R02098, EC 2.7.4.9). Catalysed by dTMP kinase: HPOKI102_07450.
  dUMP => Deoxyuridine. dUMP + H2O <=> Deoxyuridine + Orthophosphate (R02102, EC 3.1.3.5). Catalysed by 5'/3'-nucleotidase: HPOKI102_04860.
  dTMP => Thymidine. dTMP + H2O <=> Thymidine + Orthophosphate (R01569, EC 3.1.3.5). Catalysed by 5'/3'-nucleotidase: HPOKI102_04860.
  dTTP => dTMP. dTTP + H2O <=> dTMP + Diphosphate (R11323, EC 3.6.1.-). Catalysed by nucleoside triphosphate pyrophosphatase: HPOKI102_06575.
  UTP => UMP. UTP + H2O <=> UMP + Diphosphate (R00662, EC 3.6.1.-). Catalysed by nucleoside triphosphate pyrophosphatase: HPOKI102_06575.
  CTP => CMP. CTP + H2O <=> CMP + Diphosphate (R00515, EC 3.6.1.-). Catalysed by nucleoside triphosphate pyrophosphatase: HPOKI102_06575.
  CMP => Cytidine. CMP + H2O <=> Cytidine + Orthophosphate (R00511, EC 3.1.3.5). Catalysed by 5'/3'-nucleotidase: HPOKI102_04860.
  dCMP => Deoxycytidine. dCMP + H2O <=> Deoxycytidine + Orthophosphate (R01664, EC 3.1.3.5). Catalysed by 5'/3'-nucleotidase: HPOKI102_04860.
  2'-Deoxy-5-hydroxymethylcytidine-5'-diphosphate => 2'-Deoxy-5-hydroxymethylcytidine-5'-triphosphate. 2'-Deoxy-5-hydroxymethylcytidine-5'-diphosphate + ATP <=> 2'-Deoxy-5-hydroxymethylcytidine-5'-triphosphate + ADP (R00139, EC 2.7.4.6). Catalysed by nucleoside-diphosphate kinase: ndk.
  dCTP => dUTP. dCTP + H2O <=> dUTP + Ammonia (R02325, EC 3.5.4.13). Catalysed by dCTP deaminase: HPOKI102_05675.
  2',3'-Cyclic UMP => 3'-UMP. 2',3'-Cyclic UMP + H2O <=> 3'-UMP (R03538, EC 3.1.4.16). Catalysed by 2',3'-cyclic-nucleotide 2'-phosphodiesterase / 3'-nucleotidase: HPOKI102_00820.
  3'-UMP => Uridine. 3'-UMP + H2O <=> Uridine + Orthophosphate (R01877, EC 3.1.3.6). Catalysed by 2',3'-cyclic-nucleotide 2'-phosphodiesterase / 3'-nucleotidase: HPOKI102_00820; 5'/3'-nucleotidase: HPOKI102_04860.
  2',3'-Cyclic CMP => 3'-CMP. 2',3'-Cyclic CMP + H2O <=> 3'-CMP (R03929, EC 3.1.4.16). Catalysed by 2',3'-cyclic-nucleotide 2'-phosphodiesterase / 3'-nucleotidase: HPOKI102_00820.
  3'-CMP => Cytidine. 3'-CMP + H2O <=> Cytidine + Orthophosphate (R02370, EC 3.1.3.6). Catalysed by 2',3'-cyclic-nucleotide 2'-phosphodiesterase / 3'-nucleotidase: HPOKI102_00820; 5'/3'-nucleotidase: HPOKI102_04860.

[Modules complete in this genome]
  Pyrimidine ribonucleotide biosynthesis, UMP => UDP/UTP,CDP/CTP (M00052)
  Deoxyribonucleotide biosynthesis, ADP/GDP/CDP/UDP => dATP/dGTP/dCTP/dUTP (M00053)
  Pyrimidine deoxyribonucleotide biosynthesis, UDP => dTTP (M00938)
